Glycerolipid metabolism in Mycobacteroides abscessus ATCC 19977
Subsystem of KBase model GCF_000069185.1, a genome-scale metabolic model of Mycobacteroides abscessus ATCC 19977. It holds 3 reactions and 15 genes.
The model file names no subsystems; reactions are grouped by the subsystem or pathway that their identifiers have in BiGG, VMH, KEGG or MetaCyc, so a group may be only a fragment of its pathway.

reaction | equation | compartment | EC | gene rule | PMID
ATP:glycerol 3-phosphotransferase | ATP + Glycerol <-> ADP + H+ + Glycerol-3-phosphate | cytosol | 2.7.1.30 | glpK | -
Glycerol:NAD+ oxidoreductase | NAD + Glycerol <-> NADH + H+ + D-Glyceraldehyde | cytosol | 1.1.1.-, 1.1.1.1, 1.1.1.21 | MAB_RS22160 and MAB_RS17240 and MAB_RS05125 and MAB_RS10645 and MAB_RS22245 and MAB_RS10445 and MAB_RS23085 | -
D-Glyceraldehyde:NAD+ oxidoreductase | H2O + NAD + D-Glyceraldehyde -> NADH + 2 H+ + Glycerate | cytosol | 1.2.1.3 | MAB_RS20970 and MAB_RS14735 and MAB_RS06335 and MAB_RS22705 and MAB_RS23310 and adh and adh and MAB_RS04320 | -